map00380 in an organism or community that the file does not name
Subsystem of Methanothermobacter_A_sp_ (MetabioinfomicsLab/Sanguineti_2025_code), a genome-scale metabolic model of an organism or community that the file does not name. It holds 14 reactions and 4 genes.

- H2O + NADP + 2,5-Dioxopentanoate <-> 2 H+ + NADPH + 2-Oxoglutarate in the cytosol. 2,5-dioxopentanoate:NADP+ 5-oxidoreductase (EC 1.2.1.26), encoded by mca_mca_bin_63425_contig_75396_1886_3250.
- H2O + Acetamide -> NH3 + Acetate in the cytosol. Acetamide amidohydrolase (EC 3.5.1.4), encoded by mca_mca_bin_63425_contig_158129_1171_365.
- H2O + O2 + L-Aspartate -> H2O2 + NH3 + Oxaloacetate in the cytosol. L-Aspartic acid:oxygen oxidoreductase (deaminating) (EC 1.4.3.16), encoded by mca_mca_bin_63425_contig_74482_1462_41.
- O2 + L-Tryptophan -> CO2 + H2O + Indole-3-acetamide in the cytosol. L-Tryptophan:oxygen 2-oxidoreductase(decarboxylating) (EC 1.13.12.3), encoded by mca_mca_bin_63425_contig_17873_1466_411.
- H2O + Indole-3-acetamide -> NH3 + Indoleacetate in the cytosol. Indole-3-acetamide amidohydrolase (EC 3.5.1.4), encoded by mca_mca_bin_63425_contig_158129_1171_365.
- 2 H+ + NADH + beta-Alanine <-> H2O + NAD + 3-Aminopropanal in the cytosol. 3-aminopropanal:NAD+ oxidoreductase (EC 1.2.1.19, 1.5.1.35), encoded by mca_mca_bin_63425_contig_75396_1886_3250.
- H+ + H2O + 2-Phenylacetamide -> NH3 + PACT in the cytosol. 2-phenylacetamide amidohydrolase (EC 3.5.1.4), encoded by mca_mca_bin_63425_contig_158129_1171_365.
- H2O + NAD + 4-Aminobutanal -> 2 H+ + NADH + GABA in the cytosol. 4-aminobutanal:NAD+ 1-oxidoreductase (EC 1.2.1.19, 1.5.1.35), encoded by mca_mca_bin_63425_contig_75396_1886_3250.
- H2O + 4-Guanidinobutanamide -> NH3 + 4-Guanidinobutanoate in the cytosol. 4-Guanidinobutanamide amidohydrolase (EC 3.5.1.4), encoded by mca_mca_bin_63425_contig_158129_1171_365.
- H2O + NAD + 4-Trimethylammoniobutanal <-> 2 H+ + NADH + gamma-butyrobetaine in the cytosol. 4-Trimethylammoniobutanal:NAD+ 1-oxidoreductase (EC 1.2.1.47), encoded by mca_mca_bin_63425_contig_75396_1886_3250.
- H2O + Acrylamide -> NH3 + Acrylate in the cytosol. AMID5 (EC 3.5.1.4), encoded by mca_mca_bin_63425_contig_158129_1171_365.
- H2O + Benzamide -> NH3 + Benzoate in the cytosol. Acylamide aminohydrolase (EC 3.5.1.4), encoded by mca_mca_bin_63425_contig_158129_1171_365.
- H2O + Monocarboxylic acid amide -> NH3 + Carboxylic acid in the cytosol. Monocarboxylic acid amide amidohydrolase (EC 3.5.1.4), encoded by mca_mca_bin_63425_contig_158129_1171_365.
- H2O + Nicotinamide -> NH3 + Niacin in the cytosol. Nicotinamidase (EC 3.5.1.4), encoded by mca_mca_bin_63425_contig_158129_1171_365.